One subsystem of AGORA2 Salmonella enterica subsp enterica serovar Schwarzengrund str SL480, a genome-scale metabolic model of Salmonella enterica subsp enterica serovar Schwarzengrund str SL480, version 2.01: 12 reactions and 27 genes.

1. Alanine Racemase, EC 5.1.1.1
   L-alanine <=> D-alanine  (cytosol)
   Genes: (SESB_RS14370 or SESB_RS10385 or WP_000197893.1) or (WP_000683243.1 or SESB_RS00475)

2. D-alanine--D-alanine ligase (EC 6.3.2.4)
   2 D-alanine + ATP => ADP + D-Alanyl-D-alanine + H+ + phosphate  (cytosol)

3. D-Amino acid dehydrogenase, EC 1.4.99.1
   D-alanine + FAD + H2O => FADH2 + Ammonium + Pyruvate  (cytosol)
   Genes: SESB_RS14375 or WP_001266935.1

4. N-Acetyl-L-Aspartate Amidohydrolase, EC 3.5.1.15
   N-acetyl-L-aspartate(2-) + H2O => Acetate + L-aspartate  (cytosol)
   Genes: SESB_RS19220

5. Argininosuccinate Synthase, EC 6.3.4.5
   L-aspartate + ATP + L-citrulline => AMP + N(omega)-(L-Arginino)succinate + H+ + Diphosphate  (cytosol)
   Genes: WP_000207654.1 or SESB_RS14935

6. Argininosuccinate Lyase, EC 4.3.2.1
   N(omega)-(L-Arginino)succinate <=> L-arginine + Fumarate  (cytosol)
   Genes: SESB_RS13860 or WP_001230050.1

7. Asparagine Synthase (Glutamine-Hydrolysing), EC 6.3.5.4
   L-aspartate + ATP + L-glutamine + H2O => AMP + L-asparagine + L-glutamate + H+ + Diphosphate  (cytosol)
   Genes: SESB_RS09200

8. L Aspartate ammonia ligase ADP forming
   L-aspartate + ATP + Ammonium <=> ADP + L-asparagine + H+ + phosphate  (cytosol)
   Genes: WP_000442833.1 or SESB_RS15365

9. L-Asparagine Amidohydrolase / Cyanoamino Acid Metabolism / Nitrogen Metabolism Ec:3.5.1.1 Ec:3.5.1.38
   L-asparagine + H2O => L-aspartate + Ammonium  (cytosol)
   Genes: SESB_RS02835 or SESB_RS24610 or SESB_RS24370 or SESB_RS23395 or WP_000702751.1 or SESB_RS24605 or SESB_RS24250 or SESB_RS07005

10. asparagine synthetase, EC 6.3.1.1
   L-aspartate + ATP + Ammonium => AMP + L-asparagine + H+ + Diphosphate  (cytosol)
   Genes: SESB_RS22225

11. L-aspartase, EC 4.3.1.1
   L-aspartate => Fumarate + Ammonium  (cytosol)
   Genes: WP_000069440.1 or SESB_RS10855

12. Aspartate Transaminase, EC 2.6.1.1
   2-Oxoglutarate + L-aspartate <=> L-glutamate + Oxaloacetate  (cytosol)
   Genes: SESB_RS11070

Genes: SESB_RS14370, SESB_RS10385, WP_000197893.1, WP_000683243.1, SESB_RS00475, SESB_RS13860, WP_001230050.1, WP_000207654.1, SESB_RS14935, SESB_RS09200, SESB_RS22225, WP_000442833.1, SESB_RS15365, WP_000069440.1, SESB_RS10855, SESB_RS11070, SESB_RS14375, WP_001266935.1, SESB_RS19220, SESB_RS02835, SESB_RS24610, SESB_RS24370, SESB_RS23395, WP_000702751.1, SESB_RS24605, SESB_RS24250, SESB_RS07005

Subsystem: Alanine and aspartate metabolism